Nucleotide Salvage Pathway in Achromobacter xylosoxidans
Subsystem of Achromobacter xylosoxidans GCA_016403305.1 (cristalzucsd/Achromobacter_xylosoxidans), a genome-scale metabolic model of Achromobacter xylosoxidans. It holds 126 reactions and 59 genes.
The model file names no subsystems; reactions are grouped by the subsystem or pathway that their identifiers have in BiGG, VMH, KEGG or MetaCyc, so a group may be only a fragment of its pathway.

reaction | equation | compartment | EC | gene rule | PMID
Nucleoside diphosphatase  GDP | GDP + H2O → H+ + Phosphate + GMP | cytoplasm | 3.6.1.6, 3.6.1.5, 3.6.1.42 | - | -
5'-nucleotidase (GMP) | GMP + H2O → Phosphate + Guanosine | cytoplasm | 3.1.3.5 | G_QQE55721__46__1 or G_QQE58221__46__1 | -
Guanosine kinase | ATP + Guanosine → H+ + ADP + GMP | cytoplasm | 2.7.1.73 | - | -
Guanylate kinase (GMP:ATP) | ATP + GMP ⇌ ADP + GDP | cytoplasm | 2.7.4.8 | G_QQE58275__46__1 | -
Nucleoside diphosphatase  UDP | H2O + UDP → H+ + UMP + Phosphate | cytoplasm | 3.6.1.6, 3.6.1.5, 3.1.3.2, 3.6.1.9 | G_QQE59753__46__1 or G_QQE60406__46__1 | -
5'-nucleotidase (UMP) | UMP + H2O → Phosphate + Uridine | cytoplasm | 3.1.3.5 | G_QQE55721__46__1 or G_QQE58221__46__1 | -
Pyrimidine-nucleoside phosphorylase (uracil) | Phosphate + Uridine ⇌ Alpha-D-Ribose 1-phosphate + Uracil | cytoplasm | 2.4.2.3, 2.4.2.2 | - | -
Purine-nucleoside phosphorylase (Adenosine) | Phosphate + Adenosine ⇌ Alpha-D-Ribose 1-phosphate + Adenine | cytoplasm | 2.4.2.1 | - | -
Purine-nucleoside phosphorylase (Deoxyadenosine) | Phosphate + Deoxyadenosine ⇌ 2-Deoxy-D-ribose 1-phosphate + Adenine | cytoplasm | 2.4.2.1 | - | -
Deoxyuridine phosphorylase | Deoxyuridine + Phosphate ⇌ 2-Deoxy-D-ribose 1-phosphate + Uracil | cytoplasm | 2.4.2.3, 2.4.2.1, 2.4.2.4, 2.4.2.2 | - | -
Thymidine phosphorylase | Phosphate + Thymidine ⇌ 2-Deoxy-D-ribose 1-phosphate + Thymine | cytoplasm | 2.4.2.4, 2.4.2.2 | - | -
Uracil phosphoribosyltransferase | Uracil + 5-Phospho-alpha-D-ribose 1-diphosphate → UMP + Diphosphate | cytoplasm | 2.4.2.9 | G_QQE60235__46__1 | -
UMP kinase | UMP + ATP ⇌ ADP + UDP | cytoplasm | 2.7.4.4, 2.7.4.22, 2.7.4.14 | G_QQE58086__46__1 | -
Dihydrouracil dehydrogenase (NAD) | NAD+ + 5,6-dihydrouracil ⇌ H+ + Uracil + NADH | cytoplasm | 1.3.1.1 | G_QQE56795__46__1 | -
Pyrimidine oxygenase | H+ + O2 + Uracil + NADH → Ureidoacrylate peracid + NAD+ | cytoplasm | - | G_QQE58523__46__1 | -
Adenine phosphoribosyltransferase | 5-Phospho-alpha-D-ribose 1-diphosphate + Adenine → Diphosphate + AMP | cytoplasm | 2.4.2.8, 2.4.2.7 | G_QQE55136__46__1 | -
Adenine deaminase | H+ + H2O + Adenine → Ammonium + Hypoxanthine | cytoplasm | 3.5.4.2 | - | -
Hypoxanthine phosphoribosyltransferase (Hypoxanthine) | 5-Phospho-alpha-D-ribose 1-diphosphate + Hypoxanthine → IMP + Diphosphate | cytoplasm | 2.4.2.8 | - | -
5'-nucleotidase (IMP) | IMP + H2O → Phosphate + Inosine | cytoplasm | 3.1.3.5, 3.1.3.99 | G_QQE55721__46__1 or G_QQE58221__46__1 | -
Purine-nucleoside phosphorylase (Inosine) | Phosphate + Inosine ⇌ Alpha-D-Ribose 1-phosphate + Hypoxanthine | cytoplasm | 2.4.2.15, 2.4.2.1 | - | -
Hypoxanthine dehydrogenase | NAD+ + H2O + Hypoxanthine → H+ + Xanthine + NADH | cytoplasm | 1.17.1.4 | G_QQE58873__46__1 | -
Xanthine phosphoribosyltransferase | Xanthine + 5-Phospho-alpha-D-ribose 1-diphosphate → Diphosphate + Xanthosine 5'-phosphate | cytoplasm | 2.4.2.8, 2.4.2.22 | G_QQE57562__46__1 | -
5'-nucleotidase (XMP) | Xanthosine 5'-phosphate + H2O → Xanthosine + Phosphate | cytoplasm | 3.1.3.5 | G_QQE55721__46__1 or G_QQE58221__46__1 | -
Xanthine dehydrogenase | Xanthine + NAD+ + H2O → H+ + NADH + Urate | cytoplasm | 1.17.1.4 | G_QQE58873__46__1 | -
Insosine kinase | ATP + Inosine → H+ + IMP + ADP | cytoplasm | 2.7.1.73 | - | -
Uridine kinase  ATPUridine | ATP + Uridine → H+ + UMP + ADP | cytoplasm | 2.7.1.48, 2.7.1.213 | - | -
Nucleoside triphosphate tripolyhydrolase | H2O + GTP → Inorganic triphosphate + Guanosine | cytoplasm | - | G_QQE60655__46__1 | -
Ribonucleoside-diphosphate reductase (ADP) | ADP + Reduced thioredoxin → DADP + Oxidized thioredoxin + H2O | cytoplasm | 1.17.4.1 | G_QQE56061__46__1 and G_QQE56060__46__1 | -
Nucleoside-diphosphate kinase (ATP:dADP) | DADP + ATP ⇌ ADP + DATP | cytoplasm | 2.7.4.6 | G_QQE57547__46__1 | -
DATP amine hydrolysis (spontaneous) | H+ + DATP + H2O → Ammonium + DITP(4-) | cytoplasm | - | none (spontaneous) | -
Nucleoside triphosphate pyrophosphorylase (ditp) | DITP(4-) + H2O → H+ + DIMP C10H12N4O7P + Diphosphate | cytoplasm | 3.6.1.66, 3.6.1.- | G_QQE58285__46__1 | -
5'-nucleotidase (dIMP) | DIMP C10H12N4O7P + H2O → Phosphate + Deoxyinosine | cytoplasm | - | G_QQE58221__46__1 | -
Nucleoside triphosphate pyrophosphorylase (datp) | DATP + H2O → H+ + Diphosphate + DAMP | cytoplasm | 3.6.1.19, 3.6.1.9 | G_QQE60406__46__1 | -
5'-nucleotidase (dAMP) | H2O + DAMP → Phosphate + Deoxyadenosine | cytoplasm | 3.1.3.5, 3.1.3.89 | G_QQE58221__46__1 | -
Deoxyadenosine deaminase | H+ + Deoxyadenosine + H2O → Ammonium + Deoxyinosine | cytoplasm | 3.5.4.4 | G_QQE59417__46__1 | -
Deoxyadenylate kinase | ATP + DAMP ⇌ DADP + ADP | cytoplasm | 2.7.4.11, 2.7.4.13, 2.7.4.3 | G_QQE59318__46__1 | -
Ribonucleoside-diphosphate reductase (UDP) | Reduced thioredoxin + UDP → DUDP + Oxidized thioredoxin + H2O | cytoplasm | 1.17.4.1 | G_QQE56061__46__1 and G_QQE56060__46__1 | -
Nucleoside-diphosphate kinase (ATP:dUDP) | DUDP + ATP ⇌ DUTP + ADP | cytoplasm | 2.7.4.6 | G_QQE57547__46__1 | -
DUTP diphosphatase | DUTP + H2O → H+ + Diphosphate + DUMP | cytoplasm | 3.6.1.-, 3.6.1.23, 3.6.1.9 | G_QQE60494__46__1 or G_QQE60406__46__1 | -
Thymidylate synthase | 5,10-Methylenetetrahydrofolate + DUMP → DTMP + 7,8-Dihydrofolate | cytoplasm | 2.1.1.45 | G_QQE54737__46__1 | -
5'-nucleotidase (dTMP) | DTMP + H2O → Phosphate + Thymidine | cytoplasm | 3.1.3.35, 3.1.3.89, 3.1.3.5 | G_QQE58221__46__1 | -
Thymidine kinase (ATP:thymidine) | Thymidine + ATP → H+ + ADP + DTMP | cytoplasm | 2.7.1.145, 2.7.1.21 | G_QQE55941__46__1 or G_QQE60610__46__1 | -
DTMP kinase | ATP + DTMP ⇌ ADP + DTDP | cytoplasm | 2.7.4.13, 2.7.4.12, 2.7.4.9 | G_QQE58117__46__1 | -
Nucleoside-diphosphate kinase (ATP:dTDP) | ATP + DTDP ⇌ ADP + DTTP | cytoplasm | 2.7.4.6 | G_QQE57547__46__1 | -
Nucleoside triphosphate pyrophosphorylase (dttp) | DTTP + H2O → H+ + DTMP + Diphosphate | cytoplasm | 3.6.1.19, 3.6.1.9 | G_QQE60406__46__1 | -
RE2954 | Phosphoenolpyruvate + H+ + DTDP → DTTP + Pyruvate | cytoplasm | - | G_QQE56326__46__1 | -
5'-nucleotidase (dUMP) | H2O + DUMP → Deoxyuridine + Phosphate | cytoplasm | 3.1.3.5, 3.1.3.89 | G_QQE55721__46__1 or G_QQE58221__46__1 | -
Deoxyuridine kinase (ATP:Deoxyuridine) | Deoxyuridine + ATP → H+ + ADP + DUMP | cytoplasm | 2.7.1.145, 2.7.1.21 | G_QQE58445__46__1 | -
5'-nucleotidase (CMP) | H2O + CMP → Cytidine + Phosphate | cytoplasm | 3.1.3.5, 3.1.3.91 | G_QQE58221__46__1 | -
Cytidine kinase (GTP) | Cytidine + GTP → H+ + GDP + CMP | cytoplasm | 2.7.1.48, 2.7.1.213 | G_QQE57691__46__1 | -
ATP:cytidine 5'-phosphotransferase | Cytidine + ATP → H+ + ADP + CMP | cytoplasm | 2.7.1.48, 2.7.1.213 | - | -
5'-nucleotidase (AMP) | H2O + AMP → Phosphate + Adenosine | cytoplasm | 3.1.3.5 | G_QQE55721__46__1 or G_QQE58221__46__1 | -
Adenosine kinase | ATP + Adenosine → H+ + ADP + AMP | cytoplasm | 2.7.1.74, 2.7.1.20 | G_QQE59318__46__1 | -
Adenosine deaminase | H+ + Adenosine + H2O → Ammonium + Inosine | cytoplasm | 3.5.4.4 | G_QQE59417__46__1 | -
Adenylate kinase | ATP + AMP ⇌ 2 ADP | cytoplasm | 2.7.4.3 | G_QQE59318__46__1 | -
Nucleoside-diphosphate kinase (ATP:UDP) | ATP + UDP ⇌ ADP + UTP | cytoplasm | 2.7.4.6 | G_QQE57547__46__1 | -
Ribonucleoside-triphosphate reductase (UTP) (flavodoxin) | 2 Flavodoxin reduced + 2 H+ + UTP → DUTP + H2O + 2 Flavodoxin semi oxidized | cytoplasm | - | G_QQE56797__46__1 | -
Nucleoside triphosphate pyrophosphorylase (utp) | UTP + H2O → H+ + UMP + Diphosphate | cytoplasm | 3.6.1.8, 3.6.1.9 | G_QQE60406__46__1 | -
Nucleoside-diphosphate kinase (ATP:GDP) | ATP + GDP ⇌ ADP + GTP | cytoplasm | 2.7.4.6 | G_QQE57547__46__1 | -
ADPribose diphosphatase | ADPribose + H2O → Alpha-D-Ribose 5-phosphate + 2 H+ + AMP | cytoplasm | 3.6.1.13 | G_QQE56484__46__1 or G_QQE59372__46__1 | -
AMP nucleosidase | H2O + AMP → Alpha-D-Ribose 5-phosphate + Adenine | cytoplasm | 3.2.2.4 | G_QQE60415__46__1 | -
Cytosine deaminase | H+ + H2O + Cytosine → Ammonium + Uracil | cytoplasm | 3.5.4.1 | G_QQE55492__46__1 or G_QQE55492__46__1 or G_QQE56650__46__1 | -
Ap5A hydrolase | H2O + P1,P5-Bis(5'-adenosyl) pentaphosphate → 2 H+ + ADP + ATP | cytoplasm | 3.6.1.61 | G_QQE56033__46__1 | -
Adenylate cyclase | ATP → Diphosphate + CAMP | cytoplasm | 4.6.1.1 | G_QQE54686__46__1 or G_QQE54686__46__1 or G_QQE55119__46__1 | -
3',5'-cyclic-nucleotide phosphodiesterase | H2O + CAMP → H+ + AMP | cytoplasm | 3.1.4.53, 3.1.4.17 | G_QQE55583__46__1 or G_QQE55665__46__1 | -
Nucleoside-triphosphatase (GTP) | H2O + GTP → H+ + Phosphate + GDP | cytoplasm | 3.6.1.5, 3.6.5.5, 3.6.1.15, 3.6.5.3, 3.6.5.1, 3.6.5.2, 3.6.5.6, 3.6.5.4 | G_QQE57113__46__1 or G_QQE55776__46__1 or G_QQE55261__46__1 or G_QQE57557__46__1 | -
Adentylate kinase (GTP) | GTP + AMP ⇌ ADP + GDP | cytoplasm | 2.7.4.10, 2.7.4.4 | G_QQE59318__46__1 | -
Gp4G hydrolase | P1,P4-Bis(5'-guanosyl) tetraphosphate + H2O → 2 H+ + 2 GDP | cytoplasm | - | G_QQE56033__46__1 | -
Cytidylate kinase (CMP) | ATP + CMP ⇌ ADP + CDP | cytoplasm | 2.7.4.25, 2.7.4.14 | G_QQE57080__46__1 | -
CDP phosphohydrolase | H2O + CDP → H+ + Phosphate + CMP | cytoplasm | 3.6.1.6, 3.6.1.5 | - | -
Ribonucleoside-diphosphate reductase (CDP) | Reduced thioredoxin + CDP → Oxidized thioredoxin + H2O + DCDP | cytoplasm | 1.17.4.1 | G_QQE56061__46__1 and G_QQE56060__46__1 | -
Nucleoside-diphosphate kinase (ATP:dCDP) | ATP + DCDP ⇌ ADP + DCTP | cytoplasm | 2.7.4.6 | G_QQE57547__46__1 | -
DCTP deaminase | H+ + DCTP + H2O → DUTP + Ammonium | cytoplasm | 3.5.4.13 | G_QQE54761__46__1 | -
Nucleoside triphosphate pyrophosphorylase (dctp) | DCTP + H2O → H+ + Diphosphate + DCMP | cytoplasm | 3.6.1.9, 3.6.1.12, 3.6.1.65 | G_QQE60406__46__1 | -
Cytidylate kinase (dCMP) | ATP + DCMP ⇌ ADP + DCDP | cytoplasm | 2.7.4.13, 2.7.4.14, 2.7.4.25 | G_QQE57080__46__1 | -
5'-nucleotidase (dCMP) | DCMP + H2O → Phosphate + Deoxycytidine | cytoplasm | 3.1.3.5, 3.1.3.89 | G_QQE55721__46__1 or G_QQE58221__46__1 | -
Nucleoside-diphosphate kinase (ATP:CDP) | ATP + CDP ⇌ CTP + ADP | cytoplasm | 2.7.4.6 | G_QQE57547__46__1 | -
Nucleoside-triphosphatase (CTP) | CTP + H2O → H+ + Phosphate + CDP | cytoplasm | 3.6.1.5, 3.6.1.15 | G_QQE57113__46__1 | -
Ribonucleoside-diphosphate reductase (CDP) (glutaredoxin) | Glutaredoxin (reduced) + CDP → H2O + DCDP + Glutaredoxin (oxidized) | cytoplasm | - | G_QQE56061__46__1 | -
Pyruvate kinase(4) | Phosphoenolpyruvate + H+ + CDP → CTP + Pyruvate | cytoplasm | 2.7.1.40 | G_QQE56326__46__1 | -
Ribonucleoside-triphosphate reductase (CTP) (flavodoxin) | 2 Flavodoxin reduced + 2 H+ + CTP → DCTP + H2O + 2 Flavodoxin semi oxidized | cytoplasm | - | G_QQE56797__46__1 | -
Nucleoside triphosphate pyrophosphorylase (ctp) | CTP + H2O → H+ + Diphosphate + CMP | cytoplasm | 3.6.1.8, 3.6.1.9, 3.6.1.65 | G_QQE60406__46__1 | -
5'-nucleotidase (dGMP) | H2O + DGMP → Deoxyguanosine + Phosphate | periplasm | 3.1.3.5, 3.1.3.89 | G_QQE55721__46__1 or G_QQE58221__46__1 | -
Ribonucleoside-diphosphate reductase (UDP) (glutaredoxin) | Glutaredoxin (reduced) + UDP → DUDP + H2O + Glutaredoxin (oxidized) | cytoplasm | - | G_QQE56061__46__1 | -
Ribonucleoside-diphosphate reductase (ADP) (glutaredoxin) | ADP + Glutaredoxin (reduced) → DADP + H2O + Glutaredoxin (oxidized) | cytoplasm | - | (G_QQE56060__46__1 and G_QQE56061__46__1) or (G_QQE58647__46__1 and G_QQE58645__46__1) | -
Ribonucleoside-diphosphate reductase (GDP) (glutaredoxin) | Glutaredoxin (reduced) + GDP → DGDP + H2O + Glutaredoxin (oxidized) | cytoplasm | - | (G_QQE56060__46__1 and G_QQE56061__46__1) or (G_QQE58647__46__1 and G_QQE58645__46__1) | -
Nucleoside-diphosphate kinase (ATP:dGDP) | DGDP + ATP ⇌ ADP + DGTP | cytoplasm | 2.7.4.6 | G_QQE57547__46__1 | -
Nucleoside triphosphate tripolyhydrolase | H2O + DGTP → Inorganic triphosphate + Deoxyguanosine | cytoplasm | 3.1.5.1 | G_QQE60655__46__1 | -
Nucleoside triphosphate pyrophosphorylase (dgtp) | H2O + DGTP → H+ + Diphosphate + DGMP | cytoplasm | 3.6.1.-, 3.6.1.19, 3.6.1.9 | G_QQE60406__46__1 | -
5'-nucleotidase (dGMP) | DGMP + H2O → Phosphate + Deoxyguanosine | cytoplasm | 3.1.3.5, 3.1.3.89 | G_QQE55721__46__1 or G_QQE58221__46__1 | -
Deoxyguanylate kinase (dGMP:ATP) | ATP + DGMP ⇌ ADP + DGDP | cytoplasm | 2.7.4.13, 2.7.4.12, 2.7.4.8 | G_QQE58275__46__1 | -
Guanylate cyclase | GTP → Diphosphate + 3',5'-Cyclic GMP | cytoplasm | 4.6.1.2, 4.6.1.1 | G_QQE54686__46__1 or G_QQE54686__46__1 or G_QQE55119__46__1 | -
3',5'-cyclic-nucleotide phosphodiesterase | H2O + 3',5'-Cyclic GMP → H+ + GMP | cytoplasm | 3.1.4.35, 3.1.4.17 | G_QQE55583__46__1 or G_QQE55665__46__1 | -
ATP amine hydrolysis (spontaneous) | H+ + ATP + H2O → Ammonium + ITP | cytoplasm | 3.5.4.17, 3.5.4.18 | none (spontaneous) | -
Adentylate kinase (ITP) | ITP + AMP ⇌ ADP + IDP | cytoplasm | - | G_QQE59318__46__1 | -
Nucleoside-triphosphatase (ITP) | H2O + ITP → H+ + Phosphate + IDP | cytoplasm | 3.6.1.5 | G_QQE57113__46__1 | -
Nucleoside triphosphate pyrophosphorylase (itp) | H2O + ITP → H+ + IMP + Diphosphate | cytoplasm | 3.6.1.8, 3.6.1.-, 3.6.1.9 | G_QQE60406__46__1 | -
5'-nucleotidase (XMP) | H2O + Xanthosine 5'-phosphate → Xanthosine + Phosphate | periplasm | 3.1.3.5 | G_QQE55721__46__1 or G_QQE58221__46__1 | -
5'-nucleotidase (dUMP) | DUMP + H2O → Deoxyuridine + Phosphate | periplasm | 3.1.3.5, 3.1.3.89 | G_QQE55721__46__1 or G_QQE58221__46__1 | -
5'-nucleotidase (UMP) | H2O + UMP → Uridine + Phosphate | periplasm | 3.1.3.5 | G_QQE55721__46__1 or G_QQE58221__46__1 | -
5'-nucleotidase (dCMP) | H2O + DCMP → Deoxycytidine + Phosphate | periplasm | 3.1.3.5, 3.1.3.89 | G_QQE55721__46__1 or G_QQE58221__46__1 | -
5'-nucleotidase (CMP) | H2O + CMP → Cytidine + Phosphate | periplasm | 3.1.3.5, 3.1.3.91 | G_QQE55721__46__1 or G_QQE58221__46__1 | -
5'-nucleotidase (dTMP) | H2O + DTMP → Thymidine + Phosphate | periplasm | 3.1.3.35, 3.1.3.89, 3.1.3.5 | G_QQE55721__46__1 or G_QQE58221__46__1 | -
5'-nucleotidase (dAMP) | H2O + DAMP → Phosphate + Deoxyadenosine | periplasm | 3.1.3.5, 3.1.3.89 | G_QQE55721__46__1 or G_QQE58221__46__1 | -
5'-nucleotidase (AMP) | H2O + AMP → Adenosine + Phosphate | periplasm | 3.1.3.5 | G_QQE55721__46__1 or G_QQE58221__46__1 | -
5'-nucleotidase (GMP) | H2O + GMP → Guanosine + Phosphate | periplasm | 3.1.3.5 | G_QQE55721__46__1 or G_QQE58221__46__1 | -
Ribonucleoside-diphosphate reductase (GDP) | GDP + Reduced thioredoxin → DGDP + Oxidized thioredoxin + H2O | cytoplasm | 1.17.4.1 | G_QQE56061__46__1 and G_QQE56060__46__1 | -
Guanine phosphoribosyltransferase | Guanine + 5-Phospho-alpha-D-ribose 1-diphosphate → Diphosphate + GMP | cytoplasm | 2.4.2.8, 2.4.2.7, 2.4.2.22 | G_QQE57562__46__1 or G_QQE55136__46__1 | -
5'-nucleotidase (IMP) | H2O + IMP → Inosine + Phosphate | periplasm | 3.1.3.5, 3.1.3.99 | G_QQE55721__46__1 or G_QQE58221__46__1 | -
Diguanylate cyclase | 2 GTP → Cyclic diguanosine monophosphate + 2 Diphosphate | cytoplasm | - | G_QQE58427__46__1 or G_QQE57201__46__1 or G_QQE54564__46__1 or G_QQE60694__46__1 or G_QQE59484__46__1 | -
Linear diguanylate phosphodiesterase | 5-Phosphoguanylyl(3->5)guanosine + H2O → H+ + 2 GMP | cytoplasm | - | G_QQE57872__46__1 | -
Ribonucleoside-triphosphate reductase (ATP) (flavodoxin) | 2 Flavodoxin reduced + 2 H+ + ATP → DATP + H2O + 2 Flavodoxin semi oxidized | cytoplasm | - | G_QQE56797__46__1 | -
Ribonucleoside-triphosphate reductase (GTP) (flavodoxin) | 2 Flavodoxin reduced + 2 H+ + GTP → H2O + 2 Flavodoxin semi oxidized + DGTP | cytoplasm | - | G_QQE56797__46__1 | -
Ap4A synthetase | H+ + 2 ATP → Diphosphate + P1,P4-Bis(5'-adenosyl) tetraphosphate | cytoplasm | 2.7.7 | G_QQE59130__46__1 | -
Ap4A hydrolase | H2O + P1,P4-Bis(5'-adenosyl) tetraphosphate → 2 H+ + 2 ADP | cytoplasm | 3.6.1.41 | G_QQE56033__46__1 | -
Pyruvate kinase(2) | Phosphoenolpyruvate + H+ + UDP → UTP + Pyruvate | cytoplasm | 2.7.1.40 | G_QQE56326__46__1 | -
Pyruvate kinase(3) | Phosphoenolpyruvate + H+ + GDP → GTP + Pyruvate | cytoplasm | 2.7.1.40 | G_QQE56326__46__1 | -
Nicotinate-nucleotide adenylyltransferase | H+ + ATP + Nicotinate D-ribonucleotide ⇌ Diphosphate + Deamino-NAD+ | cytoplasm | 2.7.7.18, 2.7.7.1 | G_QQE57491__46__1 | -
GTP amine hydrolysis (spontaneous) | H+ + H2O + GTP → XTP + Ammonium | cytoplasm | - | G_QQE55086__46__1 | -
Nucleoside triphosphate pyrophosphorylase (xtp) | XTP + H2O → H+ + Diphosphate + Xanthosine 5'-phosphate | cytoplasm | 3.6.1.66, 3.6.1.- | G_QQE58285__46__1 | -
Nucleoside triphosphate pyrophosphorylase (atp) | ATP + H2O → H+ + Diphosphate + AMP | cytoplasm | 3.6.1.8, 3.6.1.9 | G_QQE60406__46__1 | -
Nucleoside triphosphate pyrophosphorylase (gtp) | H2O + GTP → H+ + Diphosphate + GMP | cytoplasm | 3.6.1.8, 3.6.1.-, 3.6.1.9 | G_QQE60406__46__1 | -
Peroxyaminoacrylate reductase | NADH + Peroxyaminoacrylate → NAD+ + H2O + 3-Aminoacrylate | cytoplasm | - | G_QQE54661__46__1 | -
3-aminoacrylate hydrolase | H+ + H2O + 3-Aminoacrylate → Ammonium + Malonate semialdehyde | cytoplasm | 3.5.1.- | G_QQE55939__46__1 | -
Malonic semialdehyde reductase | H+ + Malonate semialdehyde + NADPH → NADP+ + 3-Hydroxypropanoate | cytoplasm | 1.1.1.298, 1.1.1.- | G_QQE55836__46__1 | -
Carbamate deaminase | 2 H+ + Carbamate → Ammonium + CO2 | cytoplasm | 4.2.1.104, 3.5.1.110 | G_QQE60514__46__1 | -

Genes: G_QQE57691__46__1, G_QQE57562__46__1, G_QQE57547__46__1, G_QQE59753__46__1, G_QQE60406__46__1, G_QQE60655__46__1, G_QQE56061__46__1, G_QQE56060__46__1, G_QQE54737__46__1, G_QQE55941__46__1, G_QQE60610__46__1, G_QQE59318__46__1, G_QQE55721__46__1, G_QQE58221__46__1, G_QQE58086__46__1, G_QQE60235__46__1, G_QQE55136__46__1, G_QQE56484__46__1, G_QQE59372__46__1, G_QQE60415__46__1, G_QQE54761__46__1, G_QQE55492__46__1, G_QQE56650__46__1, G_QQE56033__46__1, G_QQE54686__46__1, G_QQE55119__46__1, G_QQE57113__46__1, G_QQE55776__46__1, G_QQE55261__46__1, G_QQE57557__46__1, G_QQE57080__46__1, G_QQE58647__46__1, G_QQE58645__46__1, G_QQE58285__46__1, G_QQE60494__46__1, G_QQE55583__46__1, G_QQE55665__46__1, G_QQE58427__46__1, G_QQE57201__46__1, G_QQE54564__46__1, G_QQE60694__46__1, G_QQE59484__46__1, G_QQE57872__46__1, G_QQE56797__46__1, G_QQE56326__46__1, G_QQE59130__46__1, G_QQE57491__46__1, G_QQE58275__46__1, G_QQE55086__46__1, G_QQE59417__46__1, G_QQE54661__46__1, G_QQE58117__46__1, G_QQE58445__46__1, G_QQE56795__46__1, G_QQE60514__46__1, G_QQE55939__46__1, G_QQE55836__46__1, G_QQE58523__46__1, G_QQE58873__46__1